One subsystem of Path2Models BMID000000140458, a genome-scale metabolic model of Pseudomonas putida S16: 8 reactions and 11 genes.
The model assigns no subsystems; reactions are grouped by the KEGG pathway of their KEGG reaction, so a group may be only a fragment of its pathway. Arrows are two-way because the pipeline did not curate directions.

1. Hydrogen selenide:NADP+ oxidoreductase, EC 1.8.1.2, 1.8.1.9
   2 H(+) + 3 H2O + 3 NADP(+) + hydrogen selenide <=> 5 H(+) + selenous acid + 3 NADPH  (intracellular)
   Genes: PPS_0839

2. ATP:selenide, water phosphotransferase, EC 2.7.9.3
   H2O + ATP + hydrogen selenide <=> H(+) + selenophosphate + AMP + phosphate  (intracellular)
   Genes: PPS_0878 or MetaCyc_GH0R_868_MONOMER

3. selenophosphate:L-seryl-tRNASec selenium transferase, EC 2.9.1.1
   H(+) + phosphate + L-selenocysteinyl-tRNA(Sec) <=> selenophosphate + L-seryl-tRNA(Sec)  (intracellular)
   Genes: PPS_0490 or MetaCyc_GH0R_486_MONOMER

4. Selenomethionine methanethiol-lyase (deaminating), EC 4.4.1.1, 4.4.1.11
   NH4(+) + 2-oxobutanoate + methylselenol <=> L-selenomethionine + H2O  (intracellular)
   Genes: PPS_4385

5. Selenomethionine:tRNAMet ligase (AMP-forming), EC 6.1.1.10
   diphosphate(3-) + AMP + Sem-tRNA(Met) <=> L-selenomethionine + ATP + tRNA(Met)  (intracellular)
   Genes: PPS_4158

6. 5-methyltetrahydropteroyltri-L-glutamate:L-selenohomocysteine Se-methyltransferase, EC 2.1.1.13, 2.1.1.14
   5 H(+) + L-selenomethionine + tetrahydropteroyltri-L-glutamate(4-) <=> 5 H(+) + selenohomocysteine + 5-methyltetrahydropteroyltri-L-glutamate(4-)  (intracellular)
   Genes: PPS_1961 or PPS_4467

7. ATP:selenate adenylyltransferase, EC 2.7.7.4
   2 H(+) + selenic acid + ATP <=> 2 H(+) + diphosphate(3-) + adenosine 5'-phosphoselenate  (intracellular)
   Genes: PPS_4387 or PPS_4388

8. methaneselenol:NADP+ oxidoreductase, EC 1.8.1.9
   2 H2O + 2 NADP(+) + methylselenol <=> 2 H(+) + Methylselenic acid + 2 NADPH  (intracellular)
   Genes: PPS_0839

Subsystem: Selenocompound metabolism